Terpenoid backbone biosynthesis in Lacticaseibacillus paracasei
Subsystem of Lactobacillus paracasei strain Lpc-37 (Tjmoutinho/Lactobacillus), a genome-scale metabolic model of Lacticaseibacillus paracasei. It holds 9 reactions and 10 genes.
The model file names no subsystems; reactions are grouped by the subsystem or pathway that their identifiers have in BiGG, VMH, KEGG or MetaCyc, so a group may be only a fragment of its pathway.

1. ATP:(R)-mevalonate 5-phosphotransferase, EC 2.7.1.36
   ATP + Mevalonic acid ⇌ ADP + H+ + 5-phosphomevalonate  (cytosol)
   Genes: 1597_._137_._peg_._387

2. ATP:(R)-5-phosphomevalonate phosphotransferase, EC 2.7.4.2
   ATP + H+ + 5-phosphomevalonate ⇌ ADP + 5-diphosphomevalonate  (cytosol)
   Genes: 1597_._137_._peg_._3044

3. ATP:(R)-5-diphosphomevalonate carboxy-lyase (adding ATP; isopentenyl-diphosphate-forming), EC 4.1.1.33
   ATP + 5-diphosphomevalonate → ADP + Phosphate + CO2 + Isopentenyldiphosphate  (cytosol)
   Genes: 1597_._137_._peg_._388

4. trans,trans-Farnesyl-diphosphate:isopentenyl-diphosphate farnesyltranstransferase, EC 2.5.1.29
   Isopentenyldiphosphate + Farnesyldiphosphate → PPi + H+ + Geranylgeranyl diphosphate  (cytosol)
   Genes: (1597_._137_._peg_._1032 or 1597_._137_._peg_._1179) or 1597_._137_._peg_._1178

5. Isopentenyl-diphosphate delta3-delta2-isomerase, EC 5.3.3.2
   Isopentenyldiphosphate ⇌ DMAPP  (cytosol)
   Genes: 1597_._137_._peg_._389

6. Dimethylallyl-diphosphate:isopentenyl-diphosphate, EC 2.5.1.1
   Isopentenyldiphosphate + DMAPP → PPi + H+ + Geranyldiphosphate  (cytosol)
   Genes: 1597_._137_._peg_._535

7. Geranyl-diphosphate:isopentenyl-diphosphate geranyltrans-transferase, EC 2.5.1.10
   Isopentenyldiphosphate + Geranyldiphosphate → PPi + H+ + Farnesyldiphosphate  (cytosol)
   Genes: 1597_._137_._peg_._535 or 1597_._137_._peg_._535

8. Undecaprenyl diphosphate synthase, EC 2.5.1.31
   8 Isopentenyldiphosphate + Farnesyldiphosphate ⇌ 8 PPi + 8 H+ + Bactoprenyl diphosphate  (cytosol)
   Genes: 1597_._137_._peg_._479

9. (R)-Mevalonate:NAD+ oxidoreductase (CoA-acetylating), EC 1.1.1.88
   2 NAD + CoA + Mevalonic acid ⇌ 2 NADH + 2 H+ + HMG-CoA  (cytosol)
   Genes: 1597_._137_._peg_._683

Genes: 1597_._137_._peg_._1032, 1597_._137_._peg_._1179, 1597_._137_._peg_._1178, 1597_._137_._peg_._389, 1597_._137_._peg_._388, 1597_._137_._peg_._387, 1597_._137_._peg_._683, 1597_._137_._peg_._535, 1597_._137_._peg_._3044, 1597_._137_._peg_._479